One subsystem of BiGGr 562_13747, a genome-scale metabolic model of Escherichia coli (genome 562.13747): 128 reactions and 84 genes.
The model file names no subsystems; reactions are grouped by the subsystem or pathway that their identifiers have in BiGG, VMH, KEGG or MetaCyc, so a group may be only a fragment of its pathway.

- P(1),P(5)-bis(5'-adenosyl) pentaphosphate(5-) + water => ADP(3-) + ATP(4-) + 2 hydron in the cytosol. Ap5A hydrolase (EC 3.6.1.61), encoded by DBMFNDLI_00764. Rhea 30527.
- ATP(4-) + dGDP(3-) <=> ADP(3-) + dGTP(4-) in the cytosol. nucleoside-diphosphate kinase (ATP:dGDP) (EC 2.7.4.6), encoded by DBMFNDLI_00366 or DBMFNDLI_03523. Rhea 27690.
- ATP(4-) + dUDP(3-) <=> ADP(3-) + dUTP(4-) in the cytosol. nucleoside-diphosphate kinase (ATP:dUDP) (EC 2.7.4.6), encoded by DBMFNDLI_00366 or DBMFNDLI_03523. Rhea 28582.
- ATP(4-) + dADP(3-) <=> ADP(3-) + dATP(4-) in the cytosol. nucleoside-diphosphate kinase (ATP:dADP) (EC 2.7.4.6), encoded by DBMFNDLI_00366 or DBMFNDLI_03523. Rhea 27674.
- adenosine 5'-monophosphate(2-) + ITP(4-) <=> ADP(3-) + IDP(3-) in the cytosol. adentylate kinase (ITP), encoded by DBMFNDLI_00366. Rhea 29867.
- ATP(4-) + uridine 5'-monophosphate(2-) <=> ADP(3-) + UDP(3-) in the cytosol. UMP kinase (EC 2.7.4.14, 2.7.4.22, 2.7.4.4), encoded by DBMFNDLI_04370 or DBMFNDLI_00649. Rhea 24400.
- ATP(4-) + dCDP(3-) <=> ADP(3-) + dCTP(4-) in the cytosol. nucleoside-diphosphate kinase (ATP:dCDP) (EC 2.7.4.6), encoded by DBMFNDLI_00366 or DBMFNDLI_03523. Rhea 27678.
- adenosine 5'-monophosphate(2-) + ATP(4-) <=> 2 ADP(3-) in the cytosol. adenylate kinase (EC 2.7.4.3), encoded by DBMFNDLI_00366. Rhea 12973.
- ATP(4-) + UDP(3-) <=> ADP(3-) + UTP(4-) in the cytosol. nucleoside-diphosphate kinase (ATP:UDP) (EC 2.7.4.6), encoded by DBMFNDLI_00366 or DBMFNDLI_03523. Rhea 25098.
- ATP(4-) + CDP(3-) <=> ADP(3-) + CTP(4-) in the cytosol. nucleoside-diphosphate kinase (ATP:CDP) (EC 2.7.4.6), encoded by DBMFNDLI_03523 or DBMFNDLI_00366. Rhea 25237.
- ATP(4-) + dTDP(3-) <=> ADP(3-) + dTTP(4-) in the cytosol. nucleoside-diphosphate kinase (ATP:dTDP) (EC 2.7.4.6), encoded by DBMFNDLI_00366 or DBMFNDLI_03523. Rhea 27682.
- ATP(4-) + 2'-deoxyguanosine 5'-monophosphate(2-) <=> ADP(3-) + dGDP(3-) in the cytosol. deoxyguanylate kinase (dGMP:ATP) (EC 2.7.4.12, 2.7.4.13, 2.7.4.8), encoded by DBMFNDLI_01657. Rhea 12697.
- ATP(4-) + dTMP(2-) <=> ADP(3-) + dTDP(3-) in the cytosol. dTMP kinase (EC 2.7.4.12, 2.7.4.13, 2.7.4.9), encoded by DBMFNDLI_04633. Rhea 13517.
- ATP(4-) + GDP(3-) <=> ADP(3-) + GTP(4-) in the cytosol. nucleoside-diphosphate kinase (ATP:GDP) (EC 2.7.4.6), encoded by DBMFNDLI_00366 or DBMFNDLI_03523. Rhea 27686.
- adenosine 5'-monophosphate(2-) + GTP(4-) <=> ADP(3-) + GDP(3-) in the cytosol. adentylate kinase (GTP) (EC 2.7.4.10, 2.7.4.4), encoded by DBMFNDLI_00366. Rhea 29863.
- ATP(4-) + cytidine 5'-monophosphate(2-) <=> ADP(3-) + CDP(3-) in the cytosol. cytidylate kinase (CMP) (EC 2.7.4.14, 2.7.4.25), encoded by DBMFNDLI_04370. Rhea 11600.
- ATP(4-) + 2'-deoxycytosine 5'-monophosphate(2-) <=> ADP(3-) + dCDP(3-) in the cytosol. cytidylate kinase (dCMP) (EC 2.7.4.13, 2.7.4.14, 2.7.4.25), encoded by DBMFNDLI_04370. Rhea 25094.
- ATP(4-) + guanosine 5'-monophosphate(2-) <=> ADP(3-) + GDP(3-) in the cytosol. guanylate kinase (GMP:ATP) (EC 2.7.4.8), encoded by DBMFNDLI_01657. Rhea 20780.
- ATP(4-) + 2'-deoxyadenosine 5'-monophosphate(2-) <=> ADP(3-) + dADP(3-) in the cytosol. deoxyadenylate kinase (EC 2.7.4.11, 2.7.4.13, 2.7.4.3), encoded by DBMFNDLI_00366. Rhea 23100.
- GDP(3-) + water => guanosine 5'-monophosphate(2-) + hydron + hydrogenphosphate in the cytosol. nucleoside-diphosphatase (GDP) (EC 3.6.1.42, 3.6.1.5, 3.6.1.6), encoded by DBMFNDLI_04741 or DBMFNDLI_01689. Rhea 22156.
- guanosine 5'-monophosphate(2-) + water => guanosine + hydrogenphosphate in the cytosol. 5'-nucleotidase (GMP) (EC 3.1.3.5), encoded by DBMFNDLI_02704 or DBMFNDLI_01932 or DBMFNDLI_00302 or DBMFNDLI_00135. Rhea 27714.
- guanosine + hydrogenphosphate <=> guanine + alpha-D-ribose 1-phosphate(2-) in the cytosol. purine-nucleoside phosphorylase (Guanosine) (EC 2.4.2.1, 2.4.2.15), encoded by DBMFNDLI_03651 or DBMFNDLI_00831. Rhea 13233.
- guanine + 5-O-phosphonato-alpha-D-ribofuranosyl diphosphate(5-) => guanosine 5'-monophosphate(2-) + diphosphate(3-) in the cytosol. guanine phosphoribosyltransferase (EC 2.4.2.22, 2.4.2.7, 2.4.2.8), encoded by DBMFNDLI_00693 or DBMFNDLI_00558. Rhea 25424.
- ATP(4-) + hydron + nicotinate D-ribonucleotide(2-) <=> deamido-NAD(2-) + diphosphate(3-) in the cytosol. nicotinate-nucleotide adenylyltransferase (EC 2.7.7.1, 2.7.7.18), encoded by DBMFNDLI_00167. Rhea 22860.
- 2'-deoxyguanosine + hydrogenphosphate <=> 2-deoxy-alpha-D-ribose 1-phosphate(2-) + guanine in the cytosol. purine-nucleoside phosphorylase (Deoxyguanosine) (EC 2.4.2.1, 2.4.2.4), encoded by DBMFNDLI_03651 or DBMFNDLI_00831. Rhea 27738.
- hydrogenphosphate + thymidine <=> 2-deoxy-alpha-D-ribose 1-phosphate(2-) + thymine in the cytosol. thymidine phosphorylase (EC 2.4.2.2, 2.4.2.4), encoded by DBMFNDLI_00833. Rhea 16037.
- 2'-deoxyinosine + hydrogenphosphate <=> 2-deoxy-alpha-D-ribose 1-phosphate(2-) + hypoxanthine in the cytosol. purine-nucleoside phosphorylase (Deoxyinosine) (EC 2.4.2.1, 2.4.2.4), encoded by DBMFNDLI_00831 or DBMFNDLI_03651. Rhea 27750.
- hypoxanthine + 5-O-phosphonato-alpha-D-ribofuranosyl diphosphate(5-) => IMP(2-) + diphosphate(3-) in the cytosol. hypoxanthine phosphoribosyltransferase (Hypoxanthine) (EC 2.4.2.8), encoded by DBMFNDLI_00558 or DBMFNDLI_00693. Rhea 17973.
- water + IMP(2-) => inosine + hydrogenphosphate in the cytosol. 5'-nucleotidase (IMP) (EC 3.1.3.5, 3.1.3.99), encoded by DBMFNDLI_02704 or DBMFNDLI_01932. Rhea 27718.
- inosine + hydrogenphosphate <=> hypoxanthine + alpha-D-ribose 1-phosphate(2-) in the cytosol. purine-nucleoside phosphorylase (Inosine) (EC 2.4.2.1, 2.4.2.15), encoded by DBMFNDLI_03651 or DBMFNDLI_00831. Rhea 27646.
- water + hypoxanthine + NAD(1-) => hydron + NADH(2-) + 7H-xanthine in the cytosol. hypoxanthine dehydrogenase (EC 1.17.1.4), encoded by DBMFNDLI_02543 and DBMFNDLI_02542 and DBMFNDLI_02541.
- adenosine + water + hydron => inosine + ammonium in the cytosol. Adenosine deaminase (EC 3.5.4.4), encoded by DBMFNDLI_03294. Rhea 24408.
- ATP(4-) + inosine => ADP(3-) + hydron + IMP(2-) in the cytosol. insosine kinase (EC 2.7.1.73), encoded by DBMFNDLI_00363. Rhea 21140.
- 2'-deoxyadenosine + water + hydron => 2'-deoxyinosine + ammonium in the cytosol. Deoxyadenosine deaminase (EC 3.5.4.4), encoded by DBMFNDLI_03294. Rhea 28190.
- adenine + water + hydron => hypoxanthine + ammonium in the cytosol. adenine deaminase (EC 3.5.4.2), encoded by DBMFNDLI_01637. Rhea 23688.
- cytidine + water + hydron => ammonium + uridine in the cytosol. cytidine deaminase (EC 3.5.4.5), encoded by DBMFNDLI_03951. Rhea 16069.
- hydrogenphosphate + uridine <=> alpha-D-ribose 1-phosphate(2-) + uracil in the cytosol. pyrimidine-nucleoside phosphorylase (uracil) (EC 2.4.2.2, 2.4.2.3), encoded by DBMFNDLI_01471. Rhea 24388.
- adenosine + hydrogenphosphate <=> adenine + alpha-D-ribose 1-phosphate(2-) in the cytosol. purine-nucleoside phosphorylase (Adenosine) (EC 2.4.2.1), encoded by DBMFNDLI_00831. Rhea 27642.
- adenine + 5-O-phosphonato-alpha-D-ribofuranosyl diphosphate(5-) => adenosine 5'-monophosphate(2-) + diphosphate(3-) in the cytosol. adenine phosphoribosyltransferase (EC 2.4.2.7, 2.4.2.8), encoded by DBMFNDLI_00371. Rhea 16609.
- adenosine 5'-monophosphate(2-) + water => adenosine + hydrogenphosphate in the cytosol. 5'-nucleotidase (AMP) (EC 3.1.3.5), encoded by DBMFNDLI_02704 or DBMFNDLI_00302 or DBMFNDLI_01932 or DBMFNDLI_00135. Rhea 29375.
- adenosine + ATP(4-) => ADP(3-) + adenosine 5'-monophosphate(2-) + hydron in the cytosol. adenosine kinase (EC 2.7.1.20, 2.7.1.74), encoded by DBMFNDLI_00366. Rhea 20824.
- adenosine 5'-monophosphate(2-) + water => adenine + D-ribofuranose 5-phosphate(2-) in the cytosol. AMP nucleosidase (EC 3.2.2.4), encoded by DBMFNDLI_04156. Rhea 20129.
- 2'-deoxycytidine + water + hydron => 2'-deoxyuridine + ammonium in the cytosol. deoxycytidine deaminase (EC 3.5.4.5), encoded by DBMFNDLI_03951. Rhea 13433.
- ATP(4-) + 2'-deoxyuridine => ADP(3-) + dUMP(2-) + hydron in the cytosol. deoxyuridine kinase (ATP:Deoxyuridine) (EC 2.7.1.145, 2.7.1.21), encoded by DBMFNDLI_04824. Rhea 28206.
- dUMP(2-) + (6R)-5,10-methylenetetrahydrofolate(2-) => dihydrofolate(2-) + dTMP(2-) in the cytosol. thymidylate synthase (EC 2.1.1.45), encoded by DBMFNDLI_02593. Rhea 12104.
- dTMP(2-) + water => hydrogenphosphate + thymidine in the cytosol. 5'-nucleotidase (dTMP) (EC 3.1.3.35, 3.1.3.5, 3.1.3.89), encoded by DBMFNDLI_02704 or DBMFNDLI_00842 or DBMFNDLI_03815 or DBMFNDLI_00302. Rhea 11080.
- ATP(4-) + thymidine => ADP(3-) + dTMP(2-) + hydron in the cytosol. thymidine kinase (ATP:thymidine) (EC 2.7.1.145, 2.7.1.21), encoded by DBMFNDLI_04824. Rhea 19129.
- dCTP(4-) + water + hydron => dUTP(4-) + ammonium in the cytosol. dCTP deaminase (EC 3.5.4.13), encoded by DBMFNDLI_04063. Rhea 22680.
- dUTP(4-) + water => dUMP(2-) + hydron + diphosphate(3-) in the cytosol. dUTP diphosphatase (EC 3.6.1.-, 3.6.1.23, 3.6.1.9), encoded by DBMFNDLI_01666 or DBMFNDLI_03852. Rhea 10248.
- dUMP(2-) + water => 2'-deoxyuridine + hydrogenphosphate in the cytosol. 5'-nucleotidase (dUMP) (EC 3.1.3.5, 3.1.3.89), encoded by DBMFNDLI_02704 or DBMFNDLI_00842 or DBMFNDLI_03815 or DBMFNDLI_00302. Rhea 29355.
- cytosine + water + hydron => ammonium + uracil in the cytosol. Cytosine deaminase (EC 3.5.4.1), encoded by DBMFNDLI_00496. Rhea 20605.
- 5-O-phosphonato-alpha-D-ribofuranosyl diphosphate(5-) + uracil => diphosphate(3-) + uridine 5'-monophosphate(2-) in the cytosol. uracil phosphoribosyltransferase (EC 2.4.2.9), encoded by DBMFNDLI_03544. Rhea 13017.
- water + uridine 5'-monophosphate(2-) => hydrogenphosphate + uridine in the cytosol. 5'-nucleotidase (UMP) (EC 3.1.3.5), encoded by DBMFNDLI_02704 or DBMFNDLI_00842 or DBMFNDLI_00135. Rhea 29359.
- GTP(4-) + uridine => GDP(3-) + hydron + uridine 5'-monophosphate(2-) in the cytosol. uridine kinase (GTP:Uridine) (EC 2.7.1.48), encoded by DBMFNDLI_04062. Rhea 27650.
- GDP(3-) + hydron + phosphonatoenolpyruvate => GTP(4-) + pyruvate in the cytosol. Pyruvate Kinase (Anaerobic, GTP forming) (EC 2.7.1.40), encoded by DBMFNDLI_03018. Rhea 30295.
- GTP(4-) + water => guanosine + triphosphate(4-) in the cytosol. Nucleoside triphosphate tripolyhydrolase, encoded by DBMFNDLI_00658. Rhea 30559.
- ATP(4-) + guanosine => ADP(3-) + guanosine 5'-monophosphate(2-) + hydron in the cytosol. guanosine kinase (EC 2.7.1.73), encoded by DBMFNDLI_00363. Rhea 27710.
- 5,6-dihydrouracil + NAD(1-) <=> hydron + NADH(2-) + uracil in the cytosol. dihydrouracil dehydrogenase (NAD) (EC 1.3.1.1), encoded by DBMFNDLI_03947 and DBMFNDLI_03948. Rhea 20189.
- (Z)-3-aminoacrylate + water + hydron => 3-oxopropanoate + ammonium in the cytosol. 3-aminoacrylate hydrolase (EC 3.5.1.-), encoded by DBMFNDLI_04547. Rhea 34947.
- hydron + 3-oxopropanoate + NADPH(4-) => 3-hydroxypropionate + NADP(3-) in the cytosol. malonic semialdehyde reductase (EC 1.1.1.-, 1.1.1.298), encoded by DBMFNDLI_04546 or DBMFNDLI_05191. Rhea 26438.
- CDP(3-) + hydron + phosphonatoenolpyruvate => CTP(4-) + pyruvate in the cytosol. Pyruvate Kinase (Anaerobic, CTP forming) (EC 2.7.1.40), encoded by DBMFNDLI_03018. Rhea 56952.
- CTP(4-) + water => cytidine 5'-monophosphate(2-) + hydron + diphosphate(3-) in the cytosol. Nucleoside triphosphate pyrophosphorylase (ctp) (EC 3.6.1.65, 3.6.1.8, 3.6.1.9), encoded by DBMFNDLI_03109 or DBMFNDLI_02666. Rhea 27762.
- cytidine 5'-monophosphate(2-) + water => cytidine + hydrogenphosphate in the cytosol. 5'-nucleotidase (CMP) (EC 3.1.3.5, 3.1.3.91), encoded by DBMFNDLI_02704 or DBMFNDLI_00135. Rhea 29367.
- ATP(4-) + cytidine => ADP(3-) + cytidine 5'-monophosphate(2-) + hydron in the cytosol. cytidine kinase (ATP) (EC 2.7.1.213, 2.7.1.48), encoded by DBMFNDLI_04062. Rhea 24674.
- cytidine 5'-monophosphate(2-) + water => cytosine + D-ribofuranose 5-phosphate(2-) in the cytosol. CMP nucleosidase (EC 3.2.2.10), no gene assigned. Rhea 30075.
- 2 ATP(4-) + hydron => P(1),P(4)-bis(5'-adenosyl) tetraphosphate(4-) + diphosphate(3-) in the cytosol. Ap4A synthetase (EC 2.7.7), encoded by DBMFNDLI_01150. Rhea 34935.
- P(1),P(4)-bis(5'-adenosyl) tetraphosphate(4-) + water => 2 ADP(3-) + 2 hydron in the cytosol. Ap4A hydrolase (EC 3.6.1.41), encoded by DBMFNDLI_00764. Rhea 24252.
- hydron + phosphonatoenolpyruvate + UDP(3-) => pyruvate + UTP(4-) in the cytosol. Pyruvate Kinase (Anaerobic, UTP forming) (EC 2.7.1.40), encoded by DBMFNDLI_03018. Rhea 56948.
- water + UTP(4-) => hydron + diphosphate(3-) + uridine 5'-monophosphate(2-) in the cytosol. Nucleoside triphosphate pyrophosphorylase (utp) (EC 3.6.1.8, 3.6.1.9), encoded by DBMFNDLI_02666 or DBMFNDLI_02069. Rhea 29395.
- dTDP(3-) + hydron + phosphonatoenolpyruvate => dTTP(4-) + pyruvate in the cytosol. Pyruvate Kinase (Anaerobic, dTTP forming), encoded by DBMFNDLI_03018.
- dTTP(4-) + water => dTMP(2-) + hydron + diphosphate(3-) in the cytosol. Nucleoside triphosphate pyrophosphorylase (dttp) (EC 3.6.1.19, 3.6.1.9), encoded by DBMFNDLI_02666 or DBMFNDLI_03852 or DBMFNDLI_02069. Rhea 28534.
- hydron + NADH(2-) + dioxygen + uracil => NAD(1-) + ureidoperacrylic acid in the cytosol. pyrimidine oxygenase, encoded by DBMFNDLI_04545 and DBMFNDLI_04550.
- water + NAD(1-) + 7H-xanthine => hydron + NADH(2-) + 7H-purine-2,6,8-triol in the cytosol. xanthine dehydrogenase (EC 1.17.1.4), encoded by DBMFNDLI_02543 and DBMFNDLI_02542 and DBMFNDLI_02541.
- dATP(4-) + water + hydron => dITP(4-) + ammonium in the cytosol. dATP amine hydrolysis (spontaneous), spontaneous (no gene).
- dITP(4-) + water => 2'-deoxyinosine 5'-phosphate(2-) + hydron + diphosphate(3-) in the cytosol. Nucleoside triphosphate pyrophosphorylase (ditp) (EC 3.6.1.-, 3.6.1.66), encoded by DBMFNDLI_02443. Rhea 28342.
- 2'-deoxyinosine 5'-phosphate(2-) + water => 2'-deoxyinosine + hydrogenphosphate in the cytosol. 5'-nucleotidase (dIMP), encoded by DBMFNDLI_02704 or DBMFNDLI_03815 or DBMFNDLI_01932 or DBMFNDLI_00302. Rhea 29383.
- ATP(4-) + water + hydron => ITP(4-) + ammonium in the cytosol. ATP amine hydrolysis (spontaneous) (EC 3.5.4.17, 3.5.4.18), spontaneous (no gene). Rhea 13037.
- water + ITP(4-) => hydron + IDP(3-) + hydrogenphosphate in the cytosol. nucleoside-triphosphatase (ITP) (EC 3.6.1, 3.6.1.5), encoded by DBMFNDLI_01048 or DBMFNDLI_00821. Rhea 28330.
- GTP(4-) + water + hydron => ammonium + XTP(4-) in the cytosol. GTP amine hydrolysis (spontaneous), spontaneous (no gene).
- water + XTP(4-) => hydron + hydrogenphosphate + XDP(3-) in the cytosol. nucleoside-triphosphatase (XTP) (EC 3.6.1), encoded by DBMFNDLI_00821. Rhea 28406.
- carbamate + 2 hydron => carbon dioxide + ammonium in the cytosol. carbamate deaminase (EC 3.5.1.110, 4.2.1.104), spontaneous (no gene). Rhea 15649.
- dITP(4-) + water => 2'-deoxyinosine 5'-diphosphate(3-) + hydron + hydrogenphosphate in the cytosol. nucleoside-triphosphatase (dITP), encoded by DBMFNDLI_00821. Rhea 30859.
- NADH(2-) + (Z)-3-aminoperacrylic acid => (Z)-3-aminoacrylate + water + NAD(1-) in the cytosol. peroxyaminoacrylate reductase, encoded by DBMFNDLI_04548.
- water + ureidoperacrylic acid => carbamate + hydron + (Z)-3-aminoperacrylic acid in the cytosol. peroxyureidoacrylate hydrolase (EC 3.5.1.110), encoded by DBMFNDLI_04549.
- CTP(4-) + water => CDP(3-) + hydron + hydrogenphosphate in the cytosol. nucleoside-triphosphatase (CTP) (EC 3.6.1.15, 3.6.1.5), encoded by DBMFNDLI_01048. Rhea 29387.
- CDP(3-) + water => cytidine 5'-monophosphate(2-) + hydron + hydrogenphosphate in the cytosol. nucleoside-diphosphatase (CDP) (EC 3.6.1.5, 3.6.1.6), encoded by DBMFNDLI_01689. Rhea 64880.
- GTP(4-) + water => GDP(3-) + hydron + hydrogenphosphate in the cytosol. nucleoside-triphosphatase (GTP) (EC 3.6.1.15, 3.6.1.5, 3.6.5.1), encoded by DBMFNDLI_01048 or DBMFNDLI_00876 or DBMFNDLI_02726 or DBMFNDLI_02491 or DBMFNDLI_03919 or DBMFNDLI_01717 or DBMFNDLI_01036. Rhea 19669.
- 2 GTP(4-) => c-di-GMP(2-) + 2 diphosphate(3-) in the cytosol. diguanylate cyclase, encoded by DBMFNDLI_04945 or DBMFNDLI_03083 or DBMFNDLI_05187 or DBMFNDLI_04564 or DBMFNDLI_05133 or (DBMFNDLI_04061 and DBMFNDLI_00455 and DBMFNDLI_02875). Rhea 24898.
- hydrogenphosphate + xanthosine <=> alpha-D-ribose 1-phosphate(2-) + 7H-xanthine in the cytosol. purine-nucleoside phosphorylase (Xanthosine) (EC 2.4.2.-, 2.4.2.1), encoded by DBMFNDLI_03651.
- 5-O-phosphonato-alpha-D-ribofuranosyl diphosphate(5-) + 7H-xanthine => diphosphate(3-) + 5'-xanthylate(2-) in the cytosol. xanthine phosphoribosyltransferase (EC 2.4.2.22, 2.4.2.8), encoded by DBMFNDLI_00558.
- water + 5'-xanthylate(2-) => hydrogenphosphate + xanthosine in the cytosol. 5'-nucleotidase (XMP) (EC 3.1.3.5), encoded by DBMFNDLI_02704. Rhea 28530.
- water + xanthosine => D-ribofuranose + 7H-xanthine in the cytosol. Xanthosine hydrolase (EC 3.2.2.1), encoded by DBMFNDLI_00784.
- water + inosine => hypoxanthine + D-ribofuranose in the cytosol. Inosine hydrolase (EC 3.2.2.1, 3.2.2.2, 3.2.2.8), encoded by DBMFNDLI_00784. Rhea 16657.
- dCTP(4-) + water => 2'-deoxycytosine 5'-monophosphate(2-) + hydron + diphosphate(3-) in the cytosol. Nucleoside triphosphate pyrophosphorylase (dctp) (EC 3.6.1.12, 3.6.1.65, 3.6.1.9), encoded by DBMFNDLI_03852 or DBMFNDLI_02666 or DBMFNDLI_03109. Rhea 22636.
- 2'-deoxycytosine 5'-monophosphate(2-) + water => 2'-deoxycytidine + hydrogenphosphate in the cytosol. 5'-nucleotidase (dCMP) (EC 3.1.3.5, 3.1.3.89), encoded by DBMFNDLI_02704 or DBMFNDLI_03815 or DBMFNDLI_00302. Rhea 29363.
- water + UDP(3-) => hydron + hydrogenphosphate + uridine 5'-monophosphate(2-) in the cytosol. nucleoside-diphosphatase (UDP) (EC 3.1.3.2, 3.6.1.5, 3.6.1.6), encoded by DBMFNDLI_01689. Rhea 64876.
- dATP(4-) + water => 2'-deoxyadenosine 5'-monophosphate(2-) + hydron + diphosphate(3-) in the cytosol. Nucleoside triphosphate pyrophosphorylase (datp) (EC 3.6.1.19, 3.6.1.9), encoded by DBMFNDLI_03007 or DBMFNDLI_02666. Rhea 28334.
- 2'-deoxyadenosine 5'-monophosphate(2-) + water => 2'-deoxyadenosine + hydrogenphosphate in the cytosol. 5'-nucleotidase (dAMP) (EC 3.1.3.5, 3.1.3.89), encoded by DBMFNDLI_02704 or DBMFNDLI_03815 or DBMFNDLI_00302. Rhea 29371.
- dGTP(4-) + water => 2'-deoxyguanosine 5'-monophosphate(2-) + hydron + diphosphate(3-) in the cytosol. Nucleoside triphosphate pyrophosphorylase (dgtp) (EC 3.6.1.-, 3.6.1.19, 3.6.1.9), encoded by DBMFNDLI_00717 or DBMFNDLI_02666. Rhea 28362.
- 2'-deoxyguanosine 5'-monophosphate(2-) + water => 2'-deoxyguanosine + hydrogenphosphate in the cytosol. 5'-nucleotidase (dGMP) (EC 3.1.3.5, 3.1.3.89), encoded by DBMFNDLI_02704 or DBMFNDLI_03815 or DBMFNDLI_01932 or DBMFNDLI_00302. Rhea 29379.
- dGTP(4-) + water => 2'-deoxyguanosine + triphosphate(4-) in the cytosol. Nucleoside triphosphate tripolyhydrolase (EC 3.1.5.1), encoded by DBMFNDLI_00658. Rhea 15193.
- ATP(4-) + water => adenosine 5'-monophosphate(2-) + hydron + diphosphate(3-) in the cytosol. Nucleoside triphosphate pyrophosphorylase (atp) (EC 3.6.1.8, 3.6.1.9), encoded by DBMFNDLI_02666 or DBMFNDLI_04365. Rhea 14245.
- ATP(4-) => 3',5'-cyclic AMP(1-) + diphosphate(3-) in the cytosol. adenylate cyclase (EC 4.6.1.1), encoded by DBMFNDLI_01499. Rhea 15389.
- 3',5'-cyclic AMP(1-) + water => adenosine 5'-monophosphate(2-) + hydron in the cytosol. 3',5'-cyclic-nucleotide phosphodiesterase (EC 3.1.4.17, 3.1.4.53), encoded by DBMFNDLI_05132 or DBMFNDLI_02310. Rhea 25277.
- P(1),P(4)-bis(5'-guanosyl) tetraphosphate(4-) + water => 2 GDP(3-) + 2 hydron in the cytosol. Gp4G hydrolase, encoded by DBMFNDLI_00764. Rhea 30203.
- GTP(4-) + water => GDP(3-) + hydron + hydrogenphosphate in the periplasm. nucleoside-triphosphatase (GTP) (periplasm) (EC 3.6.1.15, 3.6.1.5, 3.6.5.1), encoded by DBMFNDLI_04442. Rhea 19669.
- 2'-deoxyguanosine 5'-monophosphate(2-) + water => 2'-deoxyguanosine + hydrogenphosphate in the periplasm. 5'-nucleotidase (dGMP) (EC 3.1.3.5, 3.1.3.89), encoded by DBMFNDLI_01229 or DBMFNDLI_00360. Rhea 29379.
- 2',3'-cyclic UMP(1-) + water => 3'-UMP(2-) + hydron in the periplasm. 2',3'-cyclic-nucleotide phosphodiesterase (UMP) (periplasm) (EC 3.1.4.16), encoded by DBMFNDLI_00989. Rhea 27878.
- 3'-UMP(2-) + water => hydrogenphosphate + uridine in the periplasm. 3'-nucleotidase (UMP) (periplasm) (EC 3.1.3.6), encoded by DBMFNDLI_00989 or DBMFNDLI_00457. Rhea 27890.
- 2',3'-cyclic CMP(1-) + water => 3'-CMP(2-) + hydron in the periplasm. 2',3'-cyclic-nucleotide phosphodiesterase (CMP) (periplasm) (EC 3.1.4.16), encoded by DBMFNDLI_00989. Rhea 27882.
- 3'-CMP(2-) + water => cytidine + hydrogenphosphate in the periplasm. 3'-nucleotidase (CMP) (periplasm) (EC 3.1.3.6), encoded by DBMFNDLI_00989 or DBMFNDLI_00457 or DBMFNDLI_00457. Rhea 27894.
- 2',3'-cyclic GMP(1-) + water => guanosine 3'-monophosphate(2-) + hydron in the periplasm. 2',3'-cyclic-nucleotide phosphodiesterase (GMP) (periplasm) (EC 3.1.4.16), encoded by DBMFNDLI_00989. Rhea 27858.
- guanosine 3'-monophosphate(2-) + water => guanosine + hydrogenphosphate in the periplasm. 3'-nucleotidase (GMP) (periplasm) (EC 3.1.3.6), encoded by DBMFNDLI_00989 or DBMFNDLI_00457. Rhea 27862.
- water + 5'-xanthylate(2-) => hydrogenphosphate + xanthosine in the periplasm. 5'-nucleotidase (XMP) (EC 3.1.3.5), encoded by DBMFNDLI_01229 or DBMFNDLI_00360. Rhea 28530.
- dUMP(2-) + water => 2'-deoxyuridine + hydrogenphosphate in the periplasm. 5'-nucleotidase (dUMP) (EC 3.1.3.5, 3.1.3.89), encoded by DBMFNDLI_00360 or DBMFNDLI_01229. Rhea 29355.
- water + uridine 5'-monophosphate(2-) => hydrogenphosphate + uridine in the periplasm. 5'-nucleotidase (UMP) (EC 3.1.3.5), encoded by DBMFNDLI_01229 or DBMFNDLI_00360 or DBMFNDLI_00457. Rhea 29359.
- 2'-deoxycytosine 5'-monophosphate(2-) + water => 2'-deoxycytidine + hydrogenphosphate in the periplasm. 5'-nucleotidase (dCMP) (EC 3.1.3.5, 3.1.3.89), encoded by DBMFNDLI_00360 or DBMFNDLI_01229. Rhea 29363.
- cytidine 5'-monophosphate(2-) + water => cytidine + hydrogenphosphate in the periplasm. 5'-nucleotidase (CMP) (EC 3.1.3.5, 3.1.3.91), encoded by DBMFNDLI_00360 or DBMFNDLI_01229 or DBMFNDLI_00457. Rhea 29367.
- dTMP(2-) + water => hydrogenphosphate + thymidine in the periplasm. 5'-nucleotidase (dTMP) (EC 3.1.3.35, 3.1.3.5, 3.1.3.89), encoded by DBMFNDLI_01229 or DBMFNDLI_00360. Rhea 11080.
- 2'-deoxyadenosine 5'-monophosphate(2-) + water => 2'-deoxyadenosine + hydrogenphosphate in the periplasm. 5'-nucleotidase (dAMP) (EC 3.1.3.5, 3.1.3.89), encoded by DBMFNDLI_00360 or DBMFNDLI_01229. Rhea 29371.
- adenosine 5'-monophosphate(2-) + water => adenosine + hydrogenphosphate in the periplasm. 5'-nucleotidase (AMP) (EC 3.1.3.5), encoded by DBMFNDLI_00360 or DBMFNDLI_01229 or DBMFNDLI_00457. Rhea 29375.
- guanosine 5'-monophosphate(2-) + water => guanosine + hydrogenphosphate in the periplasm. 5'-nucleotidase (GMP) (EC 3.1.3.5), encoded by DBMFNDLI_00360 or DBMFNDLI_01229 or DBMFNDLI_00457. Rhea 27714.
- 2'-deoxyinosine 5'-phosphate(2-) + water => 2'-deoxyinosine + hydrogenphosphate in the periplasm. 5'-nucleotidase (dIMP) (periplasm), encoded by DBMFNDLI_00360 or DBMFNDLI_01229. Rhea 29383.
- 2',3'-cyclic AMP(1-) + water => 3'-AMP(2-) + hydron in the periplasm. 2',3'-cyclic-nucleotide phosphodiesterase (AMP) (periplasm) (EC 3.1.4.16), encoded by DBMFNDLI_00989. Rhea 27886.
- 3'-AMP(2-) + water => adenosine + hydrogenphosphate in the periplasm. 3'-nucleotidase (AMP) (periplasm) (EC 3.1.3.6), encoded by DBMFNDLI_00989 or DBMFNDLI_00457. Rhea 27898.
- water + IMP(2-) => inosine + hydrogenphosphate in the periplasm. 5'-nucleotidase (IMP) (EC 3.1.3.5, 3.1.3.99), encoded by DBMFNDLI_00360 or DBMFNDLI_01229. Rhea 27718.
- 3',5'-cyclic GMP(1-) + water => guanosine 5'-monophosphate(2-) + hydron in the cytosol. 3',5'-cyclic-nucleotide phosphodiesterase (EC 3.1.4.17, 3.1.4.35), encoded by DBMFNDLI_05132. Rhea 16957.
- pGpG(3-) + water => 2 guanosine 5'-monophosphate(2-) + hydron in the cytosol. linear diguanylate phosphodiesterase, encoded by DBMFNDLI_04888.

Genes: DBMFNDLI_00558, DBMFNDLI_00693, DBMFNDLI_00366, DBMFNDLI_03523, DBMFNDLI_01471, DBMFNDLI_04741, DBMFNDLI_01689, DBMFNDLI_00833, DBMFNDLI_00717, DBMFNDLI_02666, DBMFNDLI_04062, DBMFNDLI_00658, DBMFNDLI_00831, DBMFNDLI_03651, DBMFNDLI_02593, DBMFNDLI_04824, DBMFNDLI_00363, DBMFNDLI_02704, DBMFNDLI_00842, DBMFNDLI_00135, DBMFNDLI_03815, DBMFNDLI_00302, DBMFNDLI_04370, DBMFNDLI_00649, DBMFNDLI_03544, DBMFNDLI_01932, DBMFNDLI_00371, DBMFNDLI_03294, DBMFNDLI_01637, DBMFNDLI_01657, DBMFNDLI_04633, DBMFNDLI_04156, DBMFNDLI_03852, DBMFNDLI_03109, DBMFNDLI_04365, DBMFNDLI_02069, DBMFNDLI_03951, DBMFNDLI_04063, DBMFNDLI_00496, DBMFNDLI_00167, DBMFNDLI_00764, DBMFNDLI_01499, DBMFNDLI_01048, DBMFNDLI_00876, DBMFNDLI_02726, DBMFNDLI_02491, DBMFNDLI_03919, DBMFNDLI_01717, DBMFNDLI_01036, DBMFNDLI_04442, DBMFNDLI_01229, DBMFNDLI_00360, DBMFNDLI_00989, DBMFNDLI_00457, DBMFNDLI_02443, DBMFNDLI_00784, DBMFNDLI_03007, DBMFNDLI_02543, DBMFNDLI_02542, DBMFNDLI_02541, DBMFNDLI_01666, DBMFNDLI_05132, DBMFNDLI_02310, DBMFNDLI_00821, DBMFNDLI_03947, DBMFNDLI_03948, DBMFNDLI_04945, DBMFNDLI_03083, DBMFNDLI_05187, DBMFNDLI_04564, DBMFNDLI_05133, DBMFNDLI_04061, DBMFNDLI_00455, DBMFNDLI_02875, DBMFNDLI_04547, DBMFNDLI_04888, DBMFNDLI_04546, DBMFNDLI_05191, DBMFNDLI_03018, DBMFNDLI_04549, DBMFNDLI_01150, DBMFNDLI_04548, DBMFNDLI_04545, DBMFNDLI_04550

Subsystem: Nucleotide Salvage Pathway